Amino Acid Metabolism in Helicobacter fennelliae MRY12 0050
Subsystem of EMBL GEMs Helicobacter fennelliae MRY12 0050, a genome-scale metabolic model of Helicobacter fennelliae MRY12 0050. It holds 5 reactions and 4 genes.
The model file names no subsystems; reactions are grouped by the subsystem or pathway that their identifiers have in BiGG, VMH, KEGG or MetaCyc, so a group may be only a fragment of its pathway.

reaction | equation | compartment | EC | gene rule | PMID
Carboxyspermidine dehydrogenase | L-Aspartate 4-semialdehyde + H+ + NADPH + Putrescine => H2O + NADP+ + Carboxyspermidine | cytosol | 1.5.1.43 | WP_023949307.1 | -
Carboxynorspermidine decarboxylase | H+ + Carboxyspermidine => CO2 + Spermidine | cytosol | 4.1.1.96 | WP_023945918.1 | -
Pyridoxal-5-phosphate synthase | Glyceraldehyde 3-phosphate + L-Glutamine + Alpha-D-Ribose 5-phosphate => L-Glutamate + H+ + 3 H2O + Phosphate + Pyridoxal 5'-phosphate | cytosol | - | - | -
Ornithine transacetylase | N2-Acetyl-L-ornithine + L-Glutamate <=> N-Acetyl-L-glutamate + Ornithine | cytosol | 2.3.1.35 | WP_023948514.1 | -
PUTA3 | L-Glutamate 5-semialdehyde + H2O + NAD+ => L-Glutamate + 2 H+ + NADH | cytosol | 1.2.1.88 | WP_023949048.1 | -

Genes: WP_023945918.1, WP_023949307.1, WP_023948514.1, WP_023949048.1